Path2Models BMID000000140793: Carbon fixation in photosynthetic organisms
Organism: Methylibium petroleiphilum (strain PM1)
23 reactions and 61 genes.
The model assigns no subsystems; reactions are grouped by the KEGG pathway of their KEGG reaction, so a group may be only a fragment of its pathway. Arrows are two-way because the pipeline did not curate directions.

- D-fructofuranose 1,6-bisphosphate(4-) ⇌ D-glyceraldehyde 3-phosphate + glycerone phosphate in the intracellular. D-fructose-1,6-bisphosphate D-glyceraldehyde-3-phosphate-lyase (glycerone-phosphate-forming) (EC 4.1.2.13), encoded by Mpe_A0291 or Mpe_A2793 or MetaCyc_GHBE_292_MONOMER or MetaCyc_GHBE_2827_MONOMER.
- H(+) + NADH(2-) + 3-phosphonato-D-glyceroyl phosphate(4-) ⇌ D-glyceraldehyde 3-phosphate + NAD(+) + phosphate in the intracellular. D-glyceraldehyde-3-phosphate:NAD+ oxidoreductase (phosphorylating) (EC 1.2.1.12, 1.2.1.13, 1.2.1.59), encoded by Mpe_A0260 or Mpe_A1586 or Mpe_A2791 or MetaCyc_GHBE_260_MONOMER or MetaCyc_GHBE_1609_MONOMER or MetaCyc_GHBE_2825_MONOMER.
- glycerone phosphate ⇌ D-glyceraldehyde 3-phosphate in the intracellular. D-glyceraldehyde-3-phosphate aldose-ketose-isomerase (EC 5.3.1.1), encoded by Mpe_A1401 or MetaCyc_GHBE_1421_MONOMER.
- sedoheptulose 7-phosphate(2-) + D-glyceraldehyde 3-phosphate ⇌ D-xylulose 5-phosphate(2-) + D-ribose 5-phosphate in the intracellular. Sedoheptulose-7-phosphate:D-glyceraldehyde-3-phosphate glycolaldehyde transferase (EC 2.2.1.1), encoded by Mpe_A0259 or Mpe_A2790 or MetaCyc_GHBE_259_MONOMER or MetaCyc_GHBE_2824_MONOMER.
- D-ribulose 5-phosphate(2-) ⇌ D-ribose 5-phosphate in the intracellular. D-ribose-5-phosphate aldose-ketose-isomerase (EC 5.3.1.20, 5.3.1.6), encoded by Mpe_A2134 or MetaCyc_GHBE_2160_MONOMER.
- D-xylulose 5-phosphate(2-) ⇌ D-ribulose 5-phosphate(2-) in the intracellular. D-Ribulose-5-phosphate 3-epimerase (EC 5.1.3.1), encoded by Mpe_A2786 or Mpe_A3466 or MetaCyc_GHBE_2820_MONOMER or MetaCyc_GHBE_3510_MONOMER.
- H(+) + D-ribulose 1,5-bisphosphate(4-) + ADP ⇌ D-ribulose 5-phosphate(2-) + ATP in the intracellular. ATP:D-ribulose-5-phosphate 1-phosphotransferase (EC 2.7.1.19), encoded by Mpe_A1482 or Mpe_A2789 or MetaCyc_GHBE_1503_MONOMER or MetaCyc_GHBE_2823_MONOMER.
- D-xylulose 5-phosphate(2-) + D-erythrose 4-phosphate(2-) ⇌ D-glyceraldehyde 3-phosphate + beta-D-fructofuranose 6-phosphate(2-) in the intracellular. D-Fructose 6-phosphate:D-glyceraldehyde-3-phosphate glycolaldehyde transferase (EC 2.2.1.1), encoded by Mpe_A0259 or Mpe_A2790 or MetaCyc_GHBE_259_MONOMER or MetaCyc_GHBE_2824_MONOMER.
- H(+) + 3-phosphonato-D-glyceroyl phosphate(4-) + NADPH ⇌ NADP(+) + D-glyceraldehyde 3-phosphate + phosphate in the intracellular. D-glyceraldehyde-3-phosphate:NADP+ oxidoreductase (phosphorylating) (EC 1.2.1.13, 1.2.1.59), encoded by Mpe_A0260 or Mpe_A1586 or Mpe_A2791 or MetaCyc_GHBE_2825_MONOMER.
- CO(2) + pyruvate + NADPH ⇌ NADP(+) + (S)-malate in the intracellular. (S)-Malate:NADP+ oxidoreductase(oxaloacetate-decarboxylating) (EC 1.1.1.38, 1.1.1.39, 1.1.1.40, 4.1.1.3), encoded by Mpe_A0207 or MetaCyc_GHBE_207_MONOMER.
- H(+) + NADH(2-) + oxaloacetate ⇌ NAD(+) + (S)-malate in the intracellular. (S)-malate:NAD+ oxidoreductase (EC 1.1.1.299, 1.1.1.37, 1.1.1.38), encoded by Mpe_A2172 or Mpe_B0497 or MetaCyc_GHBE_4396_MONOMER or MetaCyc_GHBE_2201_MONOMER.
- NAD(+) + (S)-malate ⇌ NADH(2-) + CO(2) + pyruvate in the intracellular. (S)-malate:NAD+ oxidoreductase (decarboxylating) (EC 1.1.1.38, 1.1.1.39, 1.1.1.40, 4.1.1.3), encoded by Mpe_A0207 or MetaCyc_GHBE_207_MONOMER.
- H(+) + oxaloacetate + phosphate ⇌ CO(2) + H2O + phosphoenolpyruvate in the intracellular. phosphate:oxaloacetate carboxy-lyase (adding phosphate;phosphoenolpyruvate-forming) (EC 4.1.1.31), encoded by Mpe_A3003 or Mpe_A3255 or Mpe_A3705.
- 2 H(+) + 2 3-phospho-D-glycerate ⇌ D-ribulose 1,5-bisphosphate(4-) + CO(2) + H2O in the intracellular. 3-phospho-D-glycerate carboxy-lyase (dimerizing; D-ribulose-1,5-bisphosphate-forming) (EC 4.1.1.39), encoded by Mpe_A1478 or Mpe_A1479 or Mpe_A2782 or Mpe_A2783 or MetaCyc_GHBE_1499_MONOMER or MetaCyc_GHBE_1500_MONOMER or MetaCyc_GHBE_2816_MONOMER or MetaCyc_GHBE_2817_MONOMER.
- CO(2) + ADP + phosphoenolpyruvate ⇌ ATP + oxaloacetate in the intracellular. ATP:oxaloacetate carboxy-lyase (transphosphorylating;phosphoenolpyruvate-forming) (EC 4.1.1.49), encoded by Mpe_A3003 or Mpe_A3255 or Mpe_A3705.
- H(+) + oxaloacetate + NADPH ⇌ NADP(+) + (S)-malate in the intracellular. (S)-malate:NADP+ oxidoreductase (EC 1.1.1.299, 1.1.1.82), encoded by Mpe_A2172 or Mpe_B0497.
- oxaloacetate + L-glutamate ⇌ 2-oxoglutarate + L-aspartate(1-) in the intracellular. L-Aspartate:2-oxoglutarate aminotransferase (EC 2.6.1.1), encoded by Mpe_A1540 or MetaCyc_GHBE_1417_MONOMER.
- pyruvate + L-glutamate ⇌ 2-oxoglutarate + L-alanine zwitterion in the intracellular. L-Alanine:2-oxoglutarate aminotransferase (EC 2.6.1.2), encoded by Mpe_A1540 or Mpe_A3261.
- pyruvate + ATP + phosphate ⇌ H(+) + diphosphate(3-) + AMP + phosphoenolpyruvate in the intracellular. ATP:pyruvate,phosphate phosphotransferase (EC 2.7.9.1), encoded by Mpe_B0506 or Mpe_B0560 or MetaCyc_GHBE_4405_MONOMER or MetaCyc_GHBE_4459_MONOMER.
- H2O + D-fructofuranose 1,6-bisphosphate(4-) ⇌ beta-D-fructofuranose 6-phosphate(2-) + phosphate in the intracellular. D-Fructose-1,6-bisphosphate 1-phosphohydrolase (EC 3.1.3.11), encoded by Mpe_A1481 or Mpe_A2775 or Mpe_A2788 or Mpe_A2776 or MetaCyc_GHBE_1502_MONOMER or MetaCyc_GHBE_2808_MONOMER or MetaCyc_GHBE_2822_MONOMER.
- D-erythrose 4-phosphate(2-) + glycerone phosphate ⇌ sedoheptulose 1,7-bisphosphate(4-) in the intracellular. Sedoheptulose 1,7-bisphosphate D-glyceraldehyde-3-phosphate-lyase (EC 4.1.2.-, 4.1.2.13), encoded by Mpe_A0291 or Mpe_A2793 or MetaCyc_GHBE_292_MONOMER.
- sedoheptulose 7-phosphate(2-) + phosphate ⇌ sedoheptulose 1,7-bisphosphate(4-) + H2O in the intracellular. Sedoheptulose 1,7-bisphosphate 1-phosphohydrolase (EC 3.1.3.11, 3.1.3.37), encoded by MetaCyc_GHBE_2808_MONOMER.
- 3-phosphonato-D-glyceroyl phosphate(4-) + ADP ⇌ 3-phospho-D-glycerate + ATP in the intracellular. ATP:3-phospho-D-glycerate 1-phosphotransferase (EC 2.7.2.3), encoded by Mpe_A0289 or Mpe_A2792 or MetaCyc_GHBE_290_MONOMER or MetaCyc_GHBE_2826_MONOMER.

Genes: Mpe_A0291, Mpe_A2793, MetaCyc_GHBE_292_MONOMER, MetaCyc_GHBE_2827_MONOMER, Mpe_A0260, Mpe_A1586, Mpe_A2791, MetaCyc_GHBE_260_MONOMER, MetaCyc_GHBE_1609_MONOMER, MetaCyc_GHBE_2825_MONOMER, Mpe_A1401, MetaCyc_GHBE_1421_MONOMER, Mpe_A1481, Mpe_A2775, Mpe_A2788, Mpe_A2776, MetaCyc_GHBE_1502_MONOMER, MetaCyc_GHBE_2808_MONOMER, MetaCyc_GHBE_2822_MONOMER, Mpe_A0289, Mpe_A2792, MetaCyc_GHBE_290_MONOMER, MetaCyc_GHBE_2826_MONOMER, Mpe_A2172, Mpe_B0497, MetaCyc_GHBE_4396_MONOMER, MetaCyc_GHBE_2201_MONOMER, Mpe_A0259, Mpe_A2790, MetaCyc_GHBE_259_MONOMER, MetaCyc_GHBE_2824_MONOMER, Mpe_A2134, MetaCyc_GHBE_2160_MONOMER, Mpe_A2786, Mpe_A3466, MetaCyc_GHBE_2820_MONOMER, MetaCyc_GHBE_3510_MONOMER, Mpe_A1540, Mpe_A3261, Mpe_A3003, Mpe_A3255, Mpe_A3705, Mpe_B0506, Mpe_B0560, MetaCyc_GHBE_4405_MONOMER, MetaCyc_GHBE_4459_MONOMER, Mpe_A0207, MetaCyc_GHBE_207_MONOMER, Mpe_A1482, Mpe_A2789, MetaCyc_GHBE_1503_MONOMER, MetaCyc_GHBE_2823_MONOMER, Mpe_A1478, Mpe_A1479, Mpe_A2782, Mpe_A2783, MetaCyc_GHBE_1499_MONOMER, MetaCyc_GHBE_1500_MONOMER, MetaCyc_GHBE_2816_MONOMER, MetaCyc_GHBE_2817_MONOMER, MetaCyc_GHBE_1417_MONOMER